One subsystem of SRR9275024.asm1 (Gibbons-Lab/2021_microbiome_course_data), a genome-scale metabolic model of an organism or community that the file does not name: 13 reactions and 12 genes.
The model file names no subsystems; reactions are grouped by the subsystem or pathway that their identifiers have in BiGG, VMH, KEGG or MetaCyc, so a group may be only a fragment of its pathway.

- Cellobiose + H2O <-> 2 D-Glucose in the cytosol. Beta-glucosidase (EC 3.2.1.21, 3.2.1.74), encoded by k141_53_177 or k141_53_188. KEGG R00306, R06104; MetaNetX MNXR96241.
- H2O + Maltose 6'-phosphate <-> D-Glucose 6-phosphate + D-Glucose in the cytosol. Maltose 6  phosphate glucosidase (EC 3.2.1.122), no gene assigned. Rhea 20421, 20422; KEGG R00838, R06115; MetaNetX MNXR101336.
- H2O + Sucrose 6-phosphate -> Beta-D-fructose + D-Glucose 6-phosphate in the cytosol. FFSD_2, encoded by k141_53_27.
- 4 ADPglucose -> 4 ADP + Glycogen 4 units linear glucan + 4 H+ in the cytosol. Glycogen synthase  ADPGlc   4 units, no gene assigned.
- Glycogen 4 units linear glucan -> Branching glycogen 4 units in the cytosol. 1 4 alpha glucan branching enzyme  glyg4n   bglyg4n, encoded by k141_13_47.
- Branching glycogen 4 units + 4 Phosphate -> 4 D-Glucose 1-phosphate in the cytosol. Glycogen phosphorylase  4 units, encoded by k141_7_31.
- Branching glycogen 4 units -> Glycogen 4 units linear glucan in the cytosol. Glycogen debranching enzyme  bglyg4n   glyg4n, encoded by k141_66_26.
- Glycogen 4 units linear glucan + 4 Phosphate -> 4 D-Glucose 1-phosphate in the cytosol. Glycogen phosphorylase  4 units, encoded by k141_7_31.
- Branching glycogen 4 units + H2O -> Maltotetraose in the cytosol. Isoamylase, encoded by k141_66_26.
- ATP + Maltose <-> ADP + H+ + Alpha-maltose 1-phosphate in the cytosol. RXN-12960, no gene assigned.
- 2 Alpha-maltose 1-phosphate -> Glycogen 4 units linear glucan + 2 Phosphate in the cytosol. Maltosyltransferase  4 units specific, encoded by k141_31_38.
- H2O + Maltose -> 2 D-Glucose in the cytosol. Alpha glucosidase (EC 3.2.1.20), encoded by k141_49_24 or k141_53_71 or k141_65_5 or k141_65_53. KEGG R00028; MetaNetX MNXR101350.
- Maltose + Phosphate -> H2O + Maltose 6'-phosphate in the cytosol. MNXR86162, encoded by k141_7_3.

Genes: k141_53_177, k141_53_188, k141_53_27, k141_13_47, k141_7_31, k141_66_26, k141_49_24, k141_53_71, k141_65_5, k141_65_53, k141_31_38, k141_7_3

Subsystem: Starch and sucrose metabolism